De Novo Triacylglycerol Biosynthesis TG(a-25:0/14:0/i-17:0) (SMP0110723, PW111766)

Organism: Bos taurus
Category: Metabolite Pathway / Metabolic
Propagated by homology from SMP0038844

Description:
A triglyceride (TG, triacylglycerol, TAG, or triacylglyceride) is an ester derived from glycerol and three fatty acids. Triglycerides are the main constituents of body fat in humans and other animals, as well as vegetable fat. They are also present in the blood to enable the bidirectional transference of adipose fat and blood glucose from the liver, and are a major component of human skin oils (Wikipedia). De novo biosynthesis of triglycerides is also known as the phosphatidic acid pathway, and it is mainly associated with the liver and adipose tissue. All membrane-localized enzymes are coloured dark green in the image. First, dihydroxyacetone phosphate (or glycerone phosphate) from glycolysis is used by the cytosolic enzyme glycerol-3-phosphate dehydrogenase [NAD(+)] to synthesize sn-glycerol 3-phosphate. Second, the mitochondrial outer membrane enzyme glycerol-3-phosphate acyltransferase esterifies an acyl-group to the sn-1 position of sn-glycerol 3-phosphate to form 1-acyl-sn-glycerol 3-phosphate (lysophosphatidic acid or LPA). The next three steps are localized to the endoplasmic reticulum membrane. The enzyme 1-acyl-sn-glycerol-3-phosphate acyltransferase converts LPA into phosphatidic acid (1,2-diacyl-sn-glycerol 3-phosphate) by esterifying an acyl-group to the sn-2 position of the glycerol backbone. Next, magnesium-dependent phosphatidate phosphatase catalyzes the conversion of phosphatidic acid into diacylglycerol. Last, the enzyme diacylglycerol O-acyltransferase synthesizes triacylglycerol from diacylglycerol and a fatty acyl-CoA.

Proteins:
Glycerol-3-phosphate dehydrogenase [NAD(+)], cytoplasmic (GPD1, Q5EA88); Dihydroxyacetone phosphate acyltransferase (GNPAT, A4IF87); Lipin 1 (LPIN1, E1BPE8); Diacylglycerol O-acyltransferase 1 (DGAT1, Q8MK44); 1-acyl-sn-glycerol-3-phosphate acyltransferase alpha (AGPAT1, Q95JH2)

Metabolites:
Anteisopentacosanoyl-CoA; Coenzyme A; DG(a-25:0/14:0/0:0); Dihydroxyacetone phosphate; Glycerol 3-phosphate; Hydrogen Ion; Isoheptadecanoyl-CoA; LPA(a-25:0/0:0); NAD; NADH; PA(a-25:0/14:0); Phosphate; TG(a-25:0/14:0/i-17:0); Tetradecanoyl-CoA; Water

Steps:
1. NADH + Dihydroxyacetone phosphate + Hydrogen Ion => NAD + Glycerol 3-phosphate; enzyme: Glycerol-3-phosphate dehydrogenase [NAD(+)], cytoplasmic (GPD1)
2. Anteisopentacosanoyl-CoA + Glycerol 3-phosphate => Coenzyme A + LPA(a-25:0/0:0); enzyme: Dihydroxyacetone phosphate acyltransferase (GNPAT)
3. Transport: LPA(a-25:0/0:0) [Mitochondrial Outer Membrane] => LPA(a-25:0/0:0) [Endoplasmic Reticulum Membrane]
4. LPA(a-25:0/0:0) + Tetradecanoyl-CoA => Coenzyme A + PA(a-25:0/14:0); enzyme: 1-acyl-sn-glycerol-3-phosphate acyltransferase alpha (AGPAT1)
5. Water + PA(a-25:0/14:0) => DG(a-25:0/14:0/0:0) + Phosphate; enzyme: Lipin 1 (LPIN1)
6. Isoheptadecanoyl-CoA + DG(a-25:0/14:0/0:0) => Coenzyme A + TG(a-25:0/14:0/i-17:0); enzyme: Diacylglycerol O-acyltransferase 1 (DGAT1)

Linked pathways:
Glycolysis via Dihydroxyacetone phosphate

References:
PMID 8944226, PMID 16305752, PMID 11860120, PMID 19393038, PMID 11827942, PMID 12077321